A KEGG organism pathway
Organism: Eupeodes corollae (Eukaryotes > Animals > Insects > Diptera) (part 2 of 9)
Derived from the reference map by orthology, which does not show that the pathway is active here.

Reaction sequence 6:
9. D-Fructose 6-phosphate <=> alpha-D-Glucose 6-phosphate. alpha-D-Glucose 6-phosphate <=> D-Fructose 6-phosphate (R13199, EC 5.3.1.9). Catalysed by glucose-6-phosphate isomerase: Pgi (129952778).
10. alpha-D-Glucose 6-phosphate <=> beta-D-Glucose 6-phosphate (R02739, EC 5.1.3.15, 5.3.1.9). Catalysed by glucose-6-phosphate 1-epimerase: 129949446; glucose-6-phosphate isomerase: Pgi.

Reaction sequence 7 (genes listed for only part of it):
1. 5-Phospho-alpha-D-ribose 1-diphosphate + L-Glutamine <=> 5-Phosphoribosylamine. 5-Phosphoribosylamine + Diphosphate + L-Glutamate <=> L-Glutamine + 5-Phospho-alpha-D-ribose 1-diphosphate + H2O (R01072, EC 2.4.2.14). Catalysed by amidophosphoribosyltransferase: 129944479.
2. 5-Phosphoribosylamine <=> 5'-Phosphoribosylglycinamide. ATP + 5-Phosphoribosylamine + Glycine <=> ADP + Orthophosphate + 5'-Phosphoribosylglycinamide (R04144, EC 6.3.4.13). Catalysed by phosphoribosylamine--glycine ligase / phosphoribosylglycinamide formyltransferase / phosphoribosylformylglycinamidine cyclo-ligase: Gart (129949530).
3. 5'-Phosphoribosylglycinamide <=> 5'-Phosphoribosyl-N-formylglycinamide. 10-Formyltetrahydrofolate + 5'-Phosphoribosylglycinamide <=> Tetrahydrofolate + 5'-Phosphoribosyl-N-formylglycinamide (R04325, EC 2.1.2.2). Catalysed by phosphoribosylamine--glycine ligase / phosphoribosylglycinamide formyltransferase / phosphoribosylformylglycinamidine cyclo-ligase: Gart.
4. 5'-Phosphoribosyl-N-formylglycinamide <=> 2-(Formamido)-N1-(5'-phosphoribosyl)acetamidine. ATP + 5'-Phosphoribosyl-N-formylglycinamide + L-Glutamine + H2O <=> ADP + Orthophosphate + 2-(Formamido)-N1-(5'-phosphoribosyl)acetamidine + L-Glutamate (R04463, EC 6.3.5.3). Catalysed by phosphoribosylformylglycinamidine synthase: Pfas (129949406).
5. 2-(Formamido)-N1-(5'-phosphoribosyl)acetamidine <=> Aminoimidazole ribotide. ATP + 2-(Formamido)-N1-(5'-phosphoribosyl)acetamidine <=> ADP + Orthophosphate + Aminoimidazole ribotide (R04208, EC 6.3.3.1). Catalysed by phosphoribosylamine--glycine ligase / phosphoribosylglycinamide formyltransferase / phosphoribosylformylglycinamidine cyclo-ligase: Gart.
6. Aminoimidazole ribotide <=> 5-Carboxyamino-1-(5-phospho-D-ribosyl)imidazole. Reaction R07404. No gene is listed for this step.
7. 5-Carboxyamino-1-(5-phospho-D-ribosyl)imidazole <=> 1-(5-Phospho-D-ribosyl)-5-amino-4-imidazolecarboxylate. Reaction R07405. No gene is listed for this step.
- Alternative to steps 6-7: Aminoimidazole ribotide <=> 1-(5-Phospho-D-ribosyl)-5-amino-4-imidazolecarboxylate. 1-(5-Phospho-D-ribosyl)-5-amino-4-imidazolecarboxylate <=> Aminoimidazole ribotide + CO2 (R04209, EC 4.1.1.21). Catalysed by phosphoribosylaminoimidazole carboxylase / phosphoribosylaminoimidazole-succinocarboxamide synthase: Paics (129944480).
8. 1-(5-Phospho-D-ribosyl)-5-amino-4-imidazolecarboxylate <=> 1-(5'-Phosphoribosyl)-5-amino-4-(N-succinocarboxamide)-imidazole. ATP + 1-(5-Phospho-D-ribosyl)-5-amino-4-imidazolecarboxylate + L-Aspartate <=> ADP + Orthophosphate + 1-(5'-Phosphoribosyl)-5-amino-4-(N-succinocarboxamide)-imidazole (R04591, EC 6.3.2.6). Catalysed by phosphoribosylaminoimidazole carboxylase / phosphoribosylaminoimidazole-succinocarboxamide synthase: Paics.
9. 1-(5'-Phosphoribosyl)-5-amino-4-(N-succinocarboxamide)-imidazole <=> 1-(5'-Phosphoribosyl)-5-amino-4-imidazolecarboxamide. 1-(5'-Phosphoribosyl)-5-amino-4-(N-succinocarboxamide)-imidazole <=> Fumarate + 1-(5'-Phosphoribosyl)-5-amino-4-imidazolecarboxamide (R04559, EC 4.3.2.2). Catalysed by adenylosuccinate lyase: Adsl (129941027).
10. 1-(5'-Phosphoribosyl)-5-amino-4-imidazolecarboxamide <=> 1-(5'-Phosphoribosyl)-5-formamido-4-imidazolecarboxamide. 10-Formyltetrahydrofolate + 1-(5'-Phosphoribosyl)-5-amino-4-imidazolecarboxamide <=> Tetrahydrofolate + 1-(5'-Phosphoribosyl)-5-formamido-4-imidazolecarboxamide (R04560, EC 2.1.2.3). Catalysed by phosphoribosylaminoimidazolecarboxamide formyltransferase / IMP cyclohydrolase: 129940149.
11. 1-(5'-Phosphoribosyl)-5-formamido-4-imidazolecarboxamide <=> IMP. IMP + H2O <=> 1-(5'-Phosphoribosyl)-5-formamido-4-imidazolecarboxamide (R01127, EC 3.5.4.10). Catalysed by phosphoribosylaminoimidazolecarboxamide formyltransferase / IMP cyclohydrolase: 129940149.

Reaction sequence 8:
1. alpha-D-Glucose <=> alpha-D-Glucose 6-phosphate. ATP + alpha-D-Glucose <=> ADP + alpha-D-Glucose 6-phosphate (R01786, EC 2.7.1.1, 2.7.1.2). Catalysed by hexokinase: 129944317, 129949261, 129953367; glucokinase: 129949262.
2. alpha-D-Glucose 6-phosphate <=> D-Fructose 6-phosphate. Reaction R13199 (Pgi), as in step 9 of reaction sequence 6.
3. D-Fructose 6-phosphate <=> D-Fructose 1,6-bisphosphate. ATP + D-Fructose 6-phosphate <=> ADP + D-Fructose 1,6-bisphosphate (R00756, EC 2.7.1.11). Catalysed by 6-phosphofructokinase 1: Pfk (129948817).
4. D-Fructose 1,6-bisphosphate <=> Glycerone phosphate + D-Glyceraldehyde 3-phosphate (R01068, EC 4.1.2.13). Catalysed by fructose-bisphosphate aldolase, class I: 129953808.
5. Glycerone phosphate <=> D-Glyceraldehyde 3-phosphate. D-Glyceraldehyde 3-phosphate <=> Glycerone phosphate (R01015, EC 5.3.1.1). Catalysed by triosephosphate isomerase (TIM): Tpi (129953940).
6. D-Glyceraldehyde 3-phosphate <=> 3-Phospho-D-glyceroyl phosphate. D-Glyceraldehyde 3-phosphate + Orthophosphate + NAD+ <=> 3-Phospho-D-glyceroyl phosphate + NADH + H+ (R01061, EC 1.2.1.12). Catalysed by glyceraldehyde 3-phosphate dehydrogenase (phosphorylating): 129949431.
7. 3-Phospho-D-glyceroyl phosphate <=> 3-Phospho-D-glycerate. ATP + 3-Phospho-D-glycerate <=> ADP + 3-Phospho-D-glyceroyl phosphate (R01512, EC 2.7.2.3). Catalysed by phosphoglycerate kinase: Pgk (129949697).
8. 3-Phospho-D-glycerate <=> 2-Phospho-D-glycerate. 2-Phospho-D-glycerate <=> 3-Phospho-D-glycerate (R01518, EC 5.4.2.11). Catalysed by 2,3-bisphosphoglycerate-dependent phosphoglycerate mutase: 129939314, 129941617.
9. 2-Phospho-D-glycerate <=> Phosphoenolpyruvate. 2-Phospho-D-glycerate <=> Phosphoenolpyruvate + H2O (R00658, EC 4.2.1.11). Catalysed by enolase 1/2/3: Eno (129949081).
10. Phosphoenolpyruvate <=> Pyruvate. ATP + Pyruvate <=> ADP + Phosphoenolpyruvate (R00200, EC 2.7.1.40). Catalysed by pyruvate kinase: 129941367, 129947747, 129953704.

Reaction sequence 9 (genes listed for only part of it):
1. L-Methionine <=> S-Adenosyl-L-methionine. Orthophosphate + Diphosphate + S-Adenosyl-L-methionine <=> ATP + L-Methionine + H2O (R00177, EC 2.5.1.6). Catalysed by S-adenosylmethionine synthetase: Sam-S (129939013), 129947851.
2. S-Adenosyl-L-methionine <=> S-Adenosylmethioninamine. S-Adenosyl-L-methionine + H+ <=> S-Adenosylmethioninamine + CO2 (R00178, EC 4.1.1.50). Catalysed by S-adenosylmethionine decarboxylase: SamDC (129948875).
3. S-Adenosylmethioninamine <=> 5'-Methylthioadenosine. S-Adenosylmethioninamine + Putrescine <=> 5'-Methylthioadenosine + Spermidine (R01920, EC 2.5.1.16). Catalysed by spermidine synthase: SpdS (129938488).
4. 5'-Methylthioadenosine <=> 5-Methylthio-D-ribose. Reaction R01401. No gene is listed for this step.
5. 5-Methylthio-D-ribose <=> S-Methyl-5-thio-D-ribose 1-phosphate. Reaction R04143. No gene is listed for this step.
- Alternative to steps 4-5: 5'-Methylthioadenosine <=> S-Methyl-5-thio-D-ribose 1-phosphate. 5'-Methylthioadenosine + Orthophosphate <=> Adenine + S-Methyl-5-thio-D-ribose 1-phosphate (R01402, EC 2.4.2.28). Catalysed by 5'-methylthioadenosine phosphorylase: 129951201.
6. S-Methyl-5-thio-D-ribose 1-phosphate <=> S-Methyl-5-thio-D-ribulose 1-phosphate (R04420, EC 5.3.1.23). Catalysed by methylthioribose-1-phosphate isomerase: 129941761.
7. S-Methyl-5-thio-D-ribulose 1-phosphate <=> 2,3-Diketo-5-methylthiopentyl-1-phosphate. S-Methyl-5-thio-D-ribulose 1-phosphate <=> 2,3-Diketo-5-methylthiopentyl-1-phosphate + H2O (R07392, EC 4.2.1.109). Catalysed by methylthioribulose-1-phosphate dehydratase: 129945470.
8. 2,3-Diketo-5-methylthiopentyl-1-phosphate <=> 2-Hydroxy-3-keto-5-methylthiopentenyl-1-phosphate. Reaction R07393. No gene is listed for this step.
9. 2-Hydroxy-3-keto-5-methylthiopentenyl-1-phosphate <=> 1,2-Dihydroxy-5-(methylthio)pent-1-en-3-one. Reaction R07394. No gene is listed for this step.
- Alternative to steps 8-9: 2,3-Diketo-5-methylthiopentyl-1-phosphate <=> 1,2-Dihydroxy-5-(methylthio)pent-1-en-3-one. 2,3-Diketo-5-methylthiopentyl-1-phosphate + H2O <=> 1,2-Dihydroxy-5-(methylthio)pent-1-en-3-one + Orthophosphate (R07395, EC 3.1.3.77). Catalysed by enolase-phosphatase E1: Enoph (129940680).
10. 1,2-Dihydroxy-5-(methylthio)pent-1-en-3-one <=> 4-Methylthio-2-oxobutanoic acid. 1,2-Dihydroxy-5-(methylthio)pent-1-en-3-one + Oxygen <=> 4-Methylthio-2-oxobutanoic acid + Formate (R07364, EC 1.13.11.54). Catalysed by 1,2-dihydroxy-3-keto-5-methylthiopentene dioxygenase: Adi1 (129945875).
11. 4-Methylthio-2-oxobutanoic acid <=> L-Methionine. 4-Methylthio-2-oxobutanoic acid + L-Glutamate <=> L-Methionine + 2-Oxoglutarate (R07396, EC 2.6.1.5). Catalysed by tyrosine aminotransferase: Tat (129946594).

Reaction sequence 10:
1. L-Leucine <=> 4-Methyl-2-oxopentanoate. L-Leucine + 2-Oxoglutarate <=> 4-Methyl-2-oxopentanoate + L-Glutamate (R01090, EC 2.6.1.42). Catalysed by branched-chain amino acid aminotransferase: Bcat (129946706).
2. 4-Methyl-2-oxopentanoate + Enzyme N6-(lipoyl)lysine => [Dihydrolipoyllysine-residue (2-methylpropanoyl)transferase] S-(3-methylbutanoyl)dihydrolipoyllysine. 4-Methyl-2-oxopentanoate + Thiamin diphosphate <=> 3-Methyl-1-hydroxybutyl-ThPP + CO2 (R07601, EC 1.2.4.4). Catalysed by 2-oxoisovalerate dehydrogenase E1 component subunit alpha: BckdhA (129941075); 2-oxoisovalerate dehydrogenase E1 component subunit beta: BckdhB (129951984). Then: 3-Methyl-1-hydroxybutyl-ThPP + Enzyme N6-(lipoyl)lysine <=> [Dihydrolipoyllysine-residue (2-methylpropanoyl)transferase] S-(3-methylbutanoyl)dihydrolipoyllysine + Thiamin diphosphate (R07602, EC 1.2.4.4). Catalysed by 2-oxoisovalerate dehydrogenase E1 component subunit alpha: BckdhA; 2-oxoisovalerate dehydrogenase E1 component subunit beta: BckdhB.
3. [Dihydrolipoyllysine-residue (2-methylpropanoyl)transferase] S-(3-methylbutanoyl)dihydrolipoyllysine <=> 3-Methylbutanoyl-CoA + Enzyme N6-(dihydrolipoyl)lysine. 3-Methylbutanoyl-CoA + Enzyme N6-(dihydrolipoyl)lysine <=> CoA + [Dihydrolipoyllysine-residue (2-methylpropanoyl)transferase] S-(3-methylbutanoyl)dihydrolipoyllysine (R04097, EC 2.3.1.168). Catalysed by 2-oxoisovalerate dehydrogenase E2 component (dihydrolipoyl transacylase): Dbct (129946786).
4. Enzyme N6-(dihydrolipoyl)lysine <=> Enzyme N6-(lipoyl)lysine. Reaction R07618 (129954258), as in step 6 of reaction sequence 5.
5. From the product of step 3: 3-Methylbutanoyl-CoA <=> 3-Methylcrotonyl-CoA. 3-Methylbutanoyl-CoA + FAD <=> 3-Methylcrotonyl-CoA + FADH2 (R04095, EC 1.3.8.4, 1.3.8.7). Catalysed by acyl-CoA dehydrogenase: Mcad; isovaleryl-CoA dehydrogenase: 129947838.
6. 3-Methylcrotonyl-CoA <=> 3-Methylglutaconyl-CoA. ATP + 3-Methylcrotonyl-CoA + HCO3- <=> ADP + Orthophosphate + 3-Methylglutaconyl-CoA (R04138, EC 6.4.1.4). Catalysed by 3-methylcrotonyl-CoA carboxylase alpha subunit: Mccc1 (129951014); 3-methylcrotonyl-CoA carboxylase beta subunit: Mccc2 (129949425).
7. 3-Methylglutaconyl-CoA <=> (S)-3-Hydroxy-3-methylglutaryl-CoA. (S)-3-Hydroxy-3-methylglutaryl-CoA <=> 3-Methylglutaconyl-CoA + H2O (R02085, EC 4.2.1.18). Catalysed by methylglutaconyl-CoA hydratase: 129941039.
8. (S)-3-Hydroxy-3-methylglutaryl-CoA <=> Acetoacetate. (S)-3-Hydroxy-3-methylglutaryl-CoA <=> Acetyl-CoA + Acetoacetate (R01360, EC 4.1.3.4). Catalysed by hydroxymethylglutaryl-CoA lyase: 129938884.

Reaction sequence 11:
1. Oxaloacetate <=> Phosphoenolpyruvate. GTP + Oxaloacetate <=> GDP + Phosphoenolpyruvate + CO2 (R00431, EC 4.1.1.32). Catalysed by phosphoenolpyruvate carboxykinase (GTP): 129938551, 129939696. Alternatively: ITP + Oxaloacetate <=> IDP + Phosphoenolpyruvate + CO2 (R00726, EC 4.1.1.32). Catalysed by phosphoenolpyruvate carboxykinase (GTP): 129938551, 129939696.
2. Phosphoenolpyruvate <=> 2-Phospho-D-glycerate. Reaction R00658 (Eno), as in step 9 of reaction sequence 8.
3. 2-Phospho-D-glycerate <=> 3-Phospho-D-glycerate. Reaction R01518 (129939314, 129941617), as in step 8 of reaction sequence 8.
4. 3-Phospho-D-glycerate <=> 3-Phospho-D-glyceroyl phosphate. Reaction R01512 (Pgk), as in step 7 of reaction sequence 8.
5. 3-Phospho-D-glyceroyl phosphate <=> D-Glyceraldehyde 3-phosphate. Reaction R01061 (129949431), as in step 6 of reaction sequence 8.
6. D-Glyceraldehyde 3-phosphate <=> Glycerone phosphate. Reaction R01015 (Tpi), as in step 5 of reaction sequence 8.
7. Glycerone phosphate + D-Glyceraldehyde 3-phosphate <=> D-Fructose 1,6-bisphosphate. Reaction R01068 (129953808), as in step 4 of reaction sequence 8.
8. D-Fructose 1,6-bisphosphate <=> D-Fructose 6-phosphate. D-Fructose 1,6-bisphosphate + H2O <=> D-Fructose 6-phosphate + Orthophosphate (R00762, EC 3.1.3.11). Catalysed by fructose-1,6-bisphosphatase I: fbp (129939727).

Reaction sequence 12:
1. UDP-glucose <=> UDP-glucuronate. UDP-glucose + H2O + 2 NAD+ <=> UDP-glucuronate + 2 NADH + 2 H+ (R00286, EC 1.1.1.22). Catalysed by UDPglucose 6-dehydrogenase: sgl (129944251).
2. UDP-glucuronate <=> beta-D-Glucuronoside. UDP-glucuronate + ROH <=> UDP + beta-D-Glucuronoside (R01383, EC 2.4.1.17). Catalysed by glucuronosyltransferase: 129938384, 129940232, Ugt316A1 (129941189), 129941639, 129942112, 129944661, 129944662, 129944723, 129944724, 129945246, 129946362, 129947719, 129948081, 129948198, 129948878, 129948879, 129948880, 129948881, 129948882, 129949013, 129949017, 129949456, 129949457, Ugt301D1 (129949883), 129950000, 129950293, 129950341, 129950471, 129950844, Ugt317A1 (129950894), 129951481, Ugt36A1 (129951615), 129951641, 129951642, 129951643, 129951644, 129951645, 129951861, 129952280, 129952344, 129952701.
3. beta-D-Glucuronoside <=> D-Glucuronate. H2O + beta-D-Glucuronoside <=> D-Glucuronate + Alcohol (R01478, EC 3.2.1.31). Catalysed by beta-glucuronidase: 129938784.
4. D-Glucuronate <=> L-Gulonate. L-Gulonate + NADP+ <=> D-Glucuronate + NADPH + H+ (R01481, EC 1.1.1.2). Catalysed by alcohol dehydrogenase (NADP+): 129943537.
5. L-Gulonate <=> 3-Dehydro-L-gulonate. L-Gulonate + NAD+ <=> 3-Dehydro-L-gulonate + NADH + H+ (R02640, EC 1.1.1.45). Catalysed by L-gulonate 3-dehydrogenase: Had1 (129952894).
6. 3-Dehydro-L-gulonate <=> L-Xylulose. 3-Dehydro-L-gulonate <=> L-Xylulose + CO2 (R01905, EC 4.1.1.34). Catalysed by dehydro-L-gulonate decarboxylase: 129951830.
7. L-Xylulose <=> Xylitol. Xylitol + NADP+ <=> L-Xylulose + NADPH + H+ (R01904, EC 1.1.1.10). Catalysed by L-xylulose reductase: 129943252.
8. Xylitol <=> D-Xylulose. Xylitol + NAD+ <=> D-Xylulose + NADH + H+ (R01896, EC 1.1.1.14). Catalysed by L-iditol 2-dehydrogenase: Sodh2 (129941179).
9. D-Xylulose <=> D-Xylulose 5-phosphate. ATP + D-Xylulose <=> ADP + D-Xylulose 5-phosphate (R01639, EC 2.7.1.17). Catalysed by xylulokinase: 129939376.

Reaction sequence 13:
1. AMP <=> IMP. AMP + H2O <=> IMP + Ammonia (R00181, EC 3.5.4.6). Catalysed by AMP deaminase: 129948440.
2. IMP <=> Inosine. IMP + H2O <=> Inosine + Orthophosphate (R01126, EC 3.1.3.5). Catalysed by 5'-nucleotidase: Nt5b (129944323), 129950247; 5'-nucleotidase: 129951720.
3. From the substrate of step 1: AMP <=> Adenosine. AMP + H2O <=> Adenosine + Orthophosphate (R00183, EC 3.1.3.5). Catalysed by 5'-nucleotidase: Nt5b, 129950247; 5'-nucleotidase: 129951720.
4. Adenosine <=> Inosine. Adenosine + H2O <=> Inosine + Ammonia (R01560, EC 3.5.4.4). Catalysed by adenosine deaminase CECR1: Adgf-C (129939781), Adgf-D (129943116), 129945453.
5. Inosine <=> Hypoxanthine. Inosine + Orthophosphate <=> Hypoxanthine + alpha-D-Ribose 1-phosphate (R01863, EC 2.4.2.1). Catalysed by purine-nucleoside phosphorylase: 129945822.
6. Hypoxanthine <=> Xanthine. Hypoxanthine + NAD+ + H2O <=> Xanthine + NADH + H+ (R01768, EC 1.17.1.4). Catalysed by xanthine dehydrogenase/oxidase: 129938829, 129942966, ry (129949495). Alternatively: Hypoxanthine + Oxygen + H2O <=> Xanthine + Hydrogen peroxide (R01769, EC 1.17.3.2). Catalysed by xanthine dehydrogenase/oxidase: 129938829, 129942966, ry.
7. Xanthine <=> Urate. Xanthine + NAD+ + H2O <=> Urate + NADH + H+ (R02103, EC 1.17.1.4). Catalysed by xanthine dehydrogenase/oxidase: 129938829, 129942966, ry. Alternatively: Xanthine + H2O + Oxygen <=> Urate + Hydrogen peroxide (R02107, EC 1.17.3.2). Catalysed by xanthine dehydrogenase/oxidase: 129938829, 129942966, ry.

Reaction sequence 14:
1. ADP <=> dADP. dADP + Thioredoxin disulfide + H2O <=> Thioredoxin + ADP (R02017, EC 1.17.4.1). Catalysed by ribonucleoside-diphosphate reductase subunit M1: RnrL (129946423); ribonucleoside-diphosphate reductase subunit M2: RnrS (129951539).
2. dADP <=> dATP. ATP + dADP <=> ADP + dATP (R01137, EC 2.7.4.6). Catalysed by nucleoside-diphosphate kinase: nmdyn-D6 (129939455), awd (129952096), nmdyn-D7 (129954271).
3. New starting compound: GDP <=> dGDP. dGDP + Thioredoxin disulfide + H2O <=> GDP + Thioredoxin (R02019, EC 1.17.4.1). Catalysed by ribonucleoside-diphosphate reductase subunit M1: RnrL; ribonucleoside-diphosphate reductase subunit M2: RnrS.
4. dGDP <=> dGTP. ATP + dGDP <=> ADP + dGTP (R01857, EC 2.7.4.6). Catalysed by nucleoside-diphosphate kinase: nmdyn-D6, awd, nmdyn-D7.
5. New starting compound: CDP <=> dCDP. dCDP + Thioredoxin disulfide + H2O <=> Thioredoxin + CDP (R02024, EC 1.17.4.1). Catalysed by ribonucleoside-diphosphate reductase subunit M1: RnrL; ribonucleoside-diphosphate reductase subunit M2: RnrS.
6. dCDP <=> dCTP. ATP + dCDP <=> ADP + dCTP (R02326, EC 2.7.4.6). Catalysed by nucleoside-diphosphate kinase: nmdyn-D6, awd, nmdyn-D7.
7. New starting compound: UDP <=> dUDP. dUDP + Thioredoxin disulfide + H2O <=> Thioredoxin + UDP (R02018, EC 1.17.4.1). Catalysed by ribonucleoside-diphosphate reductase subunit M1: RnrL; ribonucleoside-diphosphate reductase subunit M2: RnrS.
8. dUDP <=> dUTP. ATP + dUDP <=> ADP + dUTP (R02331, EC 2.7.4.6). Catalysed by nucleoside-diphosphate kinase: nmdyn-D6, awd, nmdyn-D7.

Reaction sequence 15:
1. (6Z,9Z,12Z,15Z,18Z,21Z)-Tetracosahexaenoyl-CoA => (2E,6Z,9Z,12Z,15Z,18Z,21Z)-Tetracosaheptaenoyl-CoA. (6Z,9Z,12Z,15Z,18Z,21Z)-Tetracosahexaenoyl-CoA + Oxygen <=> (2E,6Z,9Z,12Z,15Z,18Z,21Z)-Tetracosaheptaenoyl-CoA + Hydrogen peroxide (R07934, EC 1.3.3.6). Catalysed by acyl-CoA oxidase: 129948988, ACOX1, 129949873, Acox3.
2. (2E,6Z,9Z,12Z,15Z,18Z,21Z)-Tetracosaheptaenoyl-CoA => (3R,6Z,9Z,12Z,15Z,18Z,21Z)-3-Hydroxytetracosahexaenoyl-CoA. (3R,6Z,9Z,12Z,15Z,18Z,21Z)-3-Hydroxytetracosahexaenoyl-CoA <=> (2E,6Z,9Z,12Z,15Z,18Z,21Z)-Tetracosaheptaenoyl-CoA + H2O (R07935, EC 4.2.1.119). Catalysed by (3R)-3-hydroxyacyl-CoA dehydrogenase / 3a,7a,12a-trihydroxy-5b-cholest-24-enoyl-CoA hydratase / enoyl-CoA hydratase 2: Mfe2 (129948596).
3. (3R,6Z,9Z,12Z,15Z,18Z,21Z)-3-Hydroxytetracosahexaenoyl-CoA => (6Z,9Z,12Z,15Z,18Z,21Z)-3-Oxotetracosahexaenoyl-CoA. (3R,6Z,9Z,12Z,15Z,18Z,21Z)-3-Hydroxytetracosahexaenoyl-CoA + NAD+ <=> (6Z,9Z,12Z,15Z,18Z,21Z)-3-Oxotetracosahexaenoyl-CoA + NADH + H+ (R07936, EC 1.1.1.-). Catalysed by (3R)-3-hydroxyacyl-CoA dehydrogenase / 3a,7a,12a-trihydroxy-5b-cholest-24-enoyl-CoA hydratase / enoyl-CoA hydratase 2: Mfe2.
4. (6Z,9Z,12Z,15Z,18Z,21Z)-3-Oxotetracosahexaenoyl-CoA => (4Z,7Z,10Z,13Z,16Z,19Z)-Docosahexaenoyl-CoA. (4Z,7Z,10Z,13Z,16Z,19Z)-Docosahexaenoyl-CoA + Acetyl-CoA <=> CoA + (6Z,9Z,12Z,15Z,18Z,21Z)-3-Oxotetracosahexaenoyl-CoA (R07937, EC 2.3.1.176). Catalysed by sterol carrier protein 2: ScpX (129950262).
5. New starting compound: (6Z,9Z,12Z,15Z,18Z)-Tetracosapentaenoyl-CoA => (2E,6Z,9Z,12Z,15Z,18Z)-Tetracosahexaenoyl-CoA. (6Z,9Z,12Z,15Z,18Z)-Tetracosapentaenoyl-CoA + Oxygen <=> (2E,6Z,9Z,12Z,15Z,18Z)-Tetracosahexaenoyl-CoA + Hydrogen peroxide (R07950, EC 1.3.3.6). Catalysed by acyl-CoA oxidase: 129948988, ACOX1, 129949873, Acox3.
6. (2E,6Z,9Z,12Z,15Z,18Z)-Tetracosahexaenoyl-CoA => (3R,6Z,9Z,12Z,15Z,18Z)-3-Hydroxytetracosapentaenoyl-CoA. (3R,6Z,9Z,12Z,15Z,18Z)-3-Hydroxytetracosapentaenoyl-CoA <=> (2E,6Z,9Z,12Z,15Z,18Z)-Tetracosahexaenoyl-CoA + H2O (R07951, EC 4.2.1.119). Catalysed by (3R)-3-hydroxyacyl-CoA dehydrogenase / 3a,7a,12a-trihydroxy-5b-cholest-24-enoyl-CoA hydratase / enoyl-CoA hydratase 2: Mfe2.
7. (3R,6Z,9Z,12Z,15Z,18Z)-3-Hydroxytetracosapentaenoyl-CoA => (6Z,9Z,12Z,15Z,18Z)-3-Oxotetracosapentaenoyl-CoA. (3R,6Z,9Z,12Z,15Z,18Z)-3-Hydroxytetracosapentaenoyl-CoA + NAD+ <=> (6Z,9Z,12Z,15Z,18Z)-3-Oxotetracosapentaenoyl-CoA + NADH + H+ (R07952, EC 1.1.1.-). Catalysed by (3R)-3-hydroxyacyl-CoA dehydrogenase / 3a,7a,12a-trihydroxy-5b-cholest-24-enoyl-CoA hydratase / enoyl-CoA hydratase 2: Mfe2.
8. (6Z,9Z,12Z,15Z,18Z)-3-Oxotetracosapentaenoyl-CoA => (4Z,7Z,10Z,13Z,16Z)-Docosapentaenoyl-CoA. (4Z,7Z,10Z,13Z,16Z)-Docosapentaenoyl-CoA + Acetyl-CoA <=> CoA + (6Z,9Z,12Z,15Z,18Z)-3-Oxotetracosapentaenoyl-CoA (R07953, EC 2.3.1.176). Catalysed by sterol carrier protein 2: ScpX.

Reaction sequence 16:
1. Glycine <=> 5-Aminolevulinate. Succinyl-CoA + Glycine <=> 5-Aminolevulinate + CoA + CO2 (R00830, EC 2.3.1.37). Catalysed by 5-aminolevulinate synthase: Alas (129952189).
2. 5-Aminolevulinate <=> Porphobilinogen. 2 5-Aminolevulinate <=> Porphobilinogen + 2 H2O (R00036, EC 4.2.1.24). Catalysed by porphobilinogen synthase: 129945563.
3. Porphobilinogen <=> Hydroxymethylbilane. 4 Porphobilinogen + H2O <=> Hydroxymethylbilane + 4 Ammonia (R00084, EC 2.5.1.61). Catalysed by hydroxymethylbilane synthase: l(3)02640 (129939806).
4. Hydroxymethylbilane <=> Uroporphyrinogen III. Hydroxymethylbilane <=> Uroporphyrinogen III + H2O (R03165, EC 4.2.1.75). Catalysed by uroporphyrinogen-III synthase: Uros1 (129950937).
5. Uroporphyrinogen III <=> Coproporphyrinogen III. Uroporphyrinogen III <=> Coproporphyrinogen III + 4 CO2 (R03197, EC 4.1.1.37). Catalysed by uroporphyrinogen decarboxylase: Urod (129941845).
6. Coproporphyrinogen III <=> Protoporphyrinogen IX. Coproporphyrinogen III + Oxygen <=> Protoporphyrinogen IX + 2 CO2 + 2 H2O (R03220, EC 1.3.3.3). Catalysed by coproporphyrinogen III oxidase: Coprox (129945346).
7. Protoporphyrinogen IX <=> Protoporphyrin. Protoporphyrinogen IX + 3 Oxygen <=> Protoporphyrin + 3 Hydrogen peroxide (R03222, EC 1.3.3.4). Catalysed by protoporphyrinogen/coproporphyrinogen III oxidase: Ppox (129941009).
8. Protoporphyrin <=> Heme. Protoporphyrin + Fe2+ <=> Heme + 2 H+ (R00310, EC 4.98.1.1). Catalysed by protoporphyrin/coproporphyrin ferrochelatase: FeCH (129940865).

Reaction sequence 17:
1. Propanoyl-CoA <=> Propenoyl-CoA. Electron-transferring flavoprotein + Propanoyl-CoA <=> Reduced electron-transferring flavoprotein + Propenoyl-CoA (R04432, EC 1.3.8.1). Catalysed by butyryl-CoA dehydrogenase: Arc42. Alternatively: Propanoyl-CoA + Oxygen <=> Propenoyl-CoA + Hydrogen peroxide (R12356, EC 1.3.3.6). Catalysed by acyl-CoA oxidase: 129948988, ACOX1, 129949873, Acox3.
2. Propenoyl-CoA <=> 3-Hydroxypropionyl-CoA. 3-Hydroxypropionyl-CoA <=> Propenoyl-CoA + H2O (R03045, EC 4.2.1.17). Catalysed by enoyl-CoA hydratase: Echs1; enoyl-CoA hydratase / long-chain 3-hydroxyacyl-CoA dehydrogenase: Mtpalpha.
3. 3-Hydroxypropionyl-CoA <=> 3-Hydroxypropanoate. 3-Hydroxypropanoate + CoA <=> 3-Hydroxypropionyl-CoA + H2O (R03158, EC 3.1.2.4). Catalysed by 3-hydroxyisobutyryl-CoA hydrolase: 129939129, Hibch (129941026).
4. 3-Hydroxypropanoate <=> 3-Oxopropanoate. 3-Hydroxypropanoate + NAD+ <=> 3-Oxopropanoate + NADH + H+ (R01608, EC 1.1.1.59). Catalysed by 3-hydroxyisobutyrate/3-hydroxypropionate dehydrogenase: 129951996.
5. 3-Oxopropanoate <=> Acetyl-CoA. 3-Oxopropanoate + CoA + NAD+ <=> Acetyl-CoA + CO2 + NADH + H+ (R00705, EC 1.2.1.18, 1.2.1.27). Catalysed by malonate-semialdehyde dehydrogenase (acetylating) / methylmalonate-semialdehyde dehydrogenase: 129945984. Alternatively: 3-Oxopropanoate + CoA + NADP+ <=> Acetyl-CoA + CO2 + NADPH + H+ (R00706, EC 1.2.1.18). Catalysed by malonate-semialdehyde dehydrogenase (acetylating) / methylmalonate-semialdehyde dehydrogenase: 129945984.

Reaction sequence 18:
1. Acetyl-CoA <=> Acetoacetyl-CoA. Reaction R00238 (Acat1, Acat2, yip2, Mtpbeta), as in step 28 of reaction sequence 2.
2. Acetoacetyl-CoA + Acetyl-CoA <=> (S)-3-Hydroxy-3-methylglutaryl-CoA. (S)-3-Hydroxy-3-methylglutaryl-CoA + CoA <=> Acetyl-CoA + H2O + Acetoacetyl-CoA (R01978, EC 2.3.3.10). Catalysed by hydroxymethylglutaryl-CoA synthase: 129949487.
3. (S)-3-Hydroxy-3-methylglutaryl-CoA <=> (R)-Mevalonate. (R)-Mevalonate + CoA + 2 NADP+ <=> (S)-3-Hydroxy-3-methylglutaryl-CoA + 2 NADPH + 2 H+ (R02082, EC 1.1.1.34). Catalysed by hydroxymethylglutaryl-CoA reductase (NADPH): Hmgcr (129941450).
4. (R)-Mevalonate <=> (R)-5-Phosphomevalonate. ATP + (R)-Mevalonate <=> ADP + (R)-5-Phosphomevalonate (R02245, EC 2.7.1.36). Catalysed by mevalonate kinase: 129951135.
5. (R)-5-Phosphomevalonate <=> (R)-5-Diphosphomevalonate. ATP + (R)-5-Phosphomevalonate <=> ADP + (R)-5-Diphosphomevalonate (R03245, EC 2.7.4.2). Catalysed by phosphomevalonate kinase: 129938994.
6. (R)-5-Diphosphomevalonate <=> Isopentenyl diphosphate. ATP + (R)-5-Diphosphomevalonate <=> ADP + Orthophosphate + Isopentenyl diphosphate + CO2 (R01121, EC 4.1.1.33). Catalysed by diphosphomevalonate decarboxylase: Mvd (129947432).
7. Isopentenyl diphosphate <=> Dimethylallyl diphosphate (R01123, EC 5.3.3.2). Catalysed by isopentenyl-diphosphate Delta-isomerase: Idi (129938549).

Reaction sequence 19:
1. Uracil <=> 5,6-Dihydrouracil. 5,6-Dihydrouracil + NADP+ <=> Uracil + NADPH + H+ (R00978, EC 1.3.1.2). Catalysed by dihydropyrimidine dehydrogenase (NADP+): su(r) (129944030).
2. 5,6-Dihydrouracil <=> 3-Ureidopropionate. 5,6-Dihydrouracil + H2O <=> 3-Ureidopropionate (R02269, EC 3.5.2.2). Catalysed by dihydropyrimidinase: CRMP (129938338), 129940657.
3. 3-Ureidopropionate <=> beta-Alanine. 3-Ureidopropionate + H2O <=> beta-Alanine + CO2 + Ammonia (R00905, EC 3.5.1.6). Catalysed by beta-ureidopropionase: 129949465.
4. New starting compound: Thymine <=> (R)-5,6-Dihydrothymine. (R)-5,6-Dihydrothymine + NADP+ <=> Thymine + NADPH + H+ (R01415, EC 1.3.1.2). Catalysed by dihydropyrimidine dehydrogenase (NADP+): su(r).
5. (R)-5,6-Dihydrothymine <=> (R)-3-Ureidoisobutyrate. (R)-5,6-Dihydrothymine + H2O <=> (R)-3-Ureidoisobutyrate (R03055, EC 3.5.2.2). Catalysed by dihydropyrimidinase: CRMP, 129940657.
6. (R)-3-Ureidoisobutyrate <=> (R)-3-Amino-2-methylpropanoate. (R)-3-Ureidoisobutyrate + H2O <=> (R)-3-Amino-2-methylpropanoate + CO2 + Ammonia (R04666, EC 3.5.1.6). Catalysed by beta-ureidopropionase: 129949465.

Reaction sequence 20:
1. GTP <=> Formamidopyrimidine nucleoside triphosphate. GTP + H2O <=> Formamidopyrimidine nucleoside triphosphate (R00428, EC 3.5.4.16). Catalysed by GTP cyclohydrolase IA: Pu (129949204).
2. Formamidopyrimidine nucleoside triphosphate <=> 2,5-Diaminopyrimidine nucleoside triphosphate. Formamidopyrimidine nucleoside triphosphate + H2O <=> 2,5-Diaminopyrimidine nucleoside triphosphate + Formate (R05046, EC 3.5.4.16). Catalysed by GTP cyclohydrolase IA: Pu.
3. 2,5-Diaminopyrimidine nucleoside triphosphate <=> 2,5-Diamino-6-(5'-triphosphoryl-3',4'-trihydroxy-2'-oxopentyl)-amino-4-oxopyrimidine (R05048, EC 3.5.4.16). Catalysed by GTP cyclohydrolase IA: Pu.
4. 2,5-Diamino-6-(5'-triphosphoryl-3',4'-trihydroxy-2'-oxopentyl)-amino-4-oxopyrimidine <=> 7,8-Dihydroneopterin 3'-triphosphate. 7,8-Dihydroneopterin 3'-triphosphate + H2O <=> 2,5-Diamino-6-(5'-triphosphoryl-3',4'-trihydroxy-2'-oxopentyl)-amino-4-oxopyrimidine (R04639, EC 3.5.4.16). Catalysed by GTP cyclohydrolase IA: Pu.
5. 7,8-Dihydroneopterin 3'-triphosphate <=> 6-Pyruvoyltetrahydropterin. 7,8-Dihydroneopterin 3'-triphosphate <=> 6-Pyruvoyltetrahydropterin + Triphosphate (R04286, EC 4.2.3.12). Catalysed by 6-pyruvoyltetrahydropterin/6-carboxytetrahydropterin synthase: 129940829, purple (129942312).
6. 6-Pyruvoyltetrahydropterin <=> Tetrahydrobiopterin. Tetrahydrobiopterin + 2 NADP+ <=> 6-Pyruvoyltetrahydropterin + 2 NADPH + 2 H+ (R08208, EC 1.1.1.153). Catalysed by sepiapterin reductase: 129945787, Sptr (129947182), 129947886.

Reaction sequence 21:
1. UDP <=> dUDP. Reaction R02018 (RnrL, RnrS), as in step 7 of reaction sequence 14.
2. dUDP <=> dUTP. Reaction R02331 (nmdyn-D6, awd, nmdyn-D7), as in step 8 of reaction sequence 14.
3. dUTP <=> dUMP. dUTP + H2O <=> dUMP + Diphosphate (R02100, EC 3.6.1.23). Catalysed by dUTP diphosphatase: dUTPase (129949959).
4. dUMP <=> dTMP. dUMP + 5,10-Methylenetetrahydrofolate <=> Dihydrofolate + dTMP (R02101, EC 2.1.1.45). Catalysed by thymidylate synthase: 129947363.
5. dTMP <=> dTDP. ATP + dTMP <=> ADP + dTDP (R02094, EC 2.7.4.9). Catalysed by dTMP kinase: 129951051.
6. dTDP <=> dTTP. ATP + dTDP <=> ADP + dTTP (R02093, EC 2.7.4.6). Catalysed by nucleoside-diphosphate kinase: nmdyn-D6, awd, nmdyn-D7.

Reaction sequence 22:
1. IMP <=> Xanthosine 5'-phosphate. IMP + NAD+ + H2O <=> Xanthosine 5'-phosphate + NADH + H+ (R01130, EC 1.1.1.205). Catalysed by IMP dehydrogenase: ras (129953330).
2. Xanthosine 5'-phosphate <=> GMP. ATP + Xanthosine 5'-phosphate + Ammonia <=> AMP + Diphosphate + GMP (R01230, EC 6.3.5.2). Catalysed by GMP synthase (glutamine-hydrolysing): bur (129949088). Alternatively: ATP + Xanthosine 5'-phosphate + L-Glutamine + H2O <=> AMP + Diphosphate + GMP + L-Glutamate (R01231, EC 6.3.5.2). Catalysed by GMP synthase (glutamine-hydrolysing): bur.
3. GMP <=> GDP. ATP + GMP <=> ADP + GDP (R00332, EC 2.7.4.8). Catalysed by guanylate kinase: 129946308.
4. GDP <=> GTP. ATP + GDP <=> ADP + GTP (R00330, EC 2.7.4.6). Catalysed by nucleoside-diphosphate kinase: nmdyn-D6, awd, nmdyn-D7.

Reaction sequence 23:
1. UMP <=> UDP. ATP + UMP <=> ADP + UDP (R00158, EC 2.7.4.14). Catalysed by UMP-CMP kinase: 129938647, 129941762.
2. UDP <=> UTP. ATP + UDP <=> ADP + UTP (R00156, EC 2.7.4.6). Catalysed by nucleoside-diphosphate kinase: nmdyn-D6, awd, nmdyn-D7.
3. UTP <=> CTP. ATP + UTP + Ammonia <=> ADP + Orthophosphate + CTP (R00571, EC 6.3.4.2). Catalysed by CTP synthase: Ctps (129940850). Alternatively: ATP + UTP + L-Glutamine + H2O <=> ADP + Orthophosphate + CTP + L-Glutamate (R00573, EC 6.3.4.2). Catalysed by CTP synthase: Ctps.

Name of this pathway: Metabolic pathways - Eupeodes corollae
KEGG pathway ecoe01100
